Glycerophospholipid metabolism in Saccharomyces cerevisiae S288C (part 10 of 10)
Subsystem of ecYeastGEM_HiT (SysBioChalmers/workshops), a genome-scale metabolic model of Saccharomyces cerevisiae S288C. It holds 1019 reactions and 41 genes.

932. MLCL (1-18:1, 2-16:1, 4-18:1):PC (1-16:1, 2-18:1) acyltransferase, mitochondrial membrane (reversible) (No1)
   1-acylglycerophosphocholine (16:1) [mitochondrial membrane] + cardiolipin (1-18:1, 2-16:1, 3-18:1, 4-18:1) [mitochondrial membrane] + 8.2305e-06 prot_Q06510 [cytoplasm] => monolysocardiolipin (1-18:1, 2-16:1, 4-18:1) [mitochondrial membrane] + phosphatidylcholine (1-16:1, 2-18:1) [mitochondrial membrane]
   Genes: TAZ1 [YPR140W]

933. MLCL (1-16:0, 2-18:1, 4-18:1):PC (1-16:1, 2-18:1) acyltransferase, mitochondrial membrane (reversible) (No1)
   1-acylglycerophosphocholine (16:1) [mitochondrial membrane] + cardiolipin (1-16:0, 2-18:1, 3-18:1, 4-18:1) [mitochondrial membrane] + 8.2305e-06 prot_Q06510 [cytoplasm] => monolysocardiolipin (1-16:0, 2-18:1, 4-18:1) [mitochondrial membrane] + phosphatidylcholine (1-16:1, 2-18:1) [mitochondrial membrane]
   Genes: TAZ1 [YPR140W]

934. MLCL (1-16:0, 2-18:1, 4-18:1):PC (1-18:1, 2-18:1) acyltransferase, mitochondrial membrane (No1)
   monolysocardiolipin (1-16:0, 2-18:1, 4-18:1) [mitochondrial membrane] + phosphatidylcholine (1-18:1, 2-18:1) [mitochondrial membrane] + 8.2305e-06 prot_Q06510 [cytoplasm] => 1-acylglycerophosphocholine (18:1) [mitochondrial membrane] + cardiolipin (1-16:0, 2-18:1, 3-18:1, 4-18:1) [mitochondrial membrane]
   Genes: TAZ1 [YPR140W]

935. MLCL (1-16:1, 2-18:1, 4-18:1):PC (1-18:1, 2-18:1) acyltransferase, mitochondrial membrane (reversible) (No1)
   1-acylglycerophosphocholine (18:1) [mitochondrial membrane] + cardiolipin (1-16:1, 2-18:1, 3-18:1, 4-18:1) [mitochondrial membrane] + 8.2305e-06 prot_Q06510 [cytoplasm] => monolysocardiolipin (1-16:1, 2-18:1, 4-18:1) [mitochondrial membrane] + phosphatidylcholine (1-18:1, 2-18:1) [mitochondrial membrane]
   Genes: TAZ1 [YPR140W]

936. MLCL (1-16:1, 2-18:1, 4-18:1):PC (1-18:1, 2-18:1) acyltransferase, mitochondrial membrane (No1)
   monolysocardiolipin (1-16:1, 2-18:1, 4-18:1) [mitochondrial membrane] + phosphatidylcholine (1-18:1, 2-18:1) [mitochondrial membrane] + 8.2305e-06 prot_Q06510 [cytoplasm] => 1-acylglycerophosphocholine (18:1) [mitochondrial membrane] + cardiolipin (1-16:1, 2-18:1, 3-18:1, 4-18:1) [mitochondrial membrane]
   Genes: TAZ1 [YPR140W]

937. MLCL (1-16:1, 2-18:1, 4-18:1):PC (1-16:0, 2-18:1) acyltransferase, mitochondrial membrane (reversible) (No1)
   1-acylglycerophosphocholine (16:0) [mitochondrial membrane] + cardiolipin (1-16:1, 2-18:1, 3-18:1, 4-18:1) [mitochondrial membrane] + 8.2305e-06 prot_Q06510 [cytoplasm] => monolysocardiolipin (1-16:1, 2-18:1, 4-18:1) [mitochondrial membrane] + phosphatidylcholine (1-16:0, 2-18:1) [mitochondrial membrane]
   Genes: TAZ1 [YPR140W]

938. MLCL (1-16:1, 2-18:1, 4-18:1):PC (1-16:1, 2-18:1) acyltransferase, mitochondrial membrane (reversible) (No1)
   1-acylglycerophosphocholine (16:1) [mitochondrial membrane] + cardiolipin (1-16:1, 2-18:1, 3-18:1, 4-18:1) [mitochondrial membrane] + 8.2305e-06 prot_Q06510 [cytoplasm] => monolysocardiolipin (1-16:1, 2-18:1, 4-18:1) [mitochondrial membrane] + phosphatidylcholine (1-16:1, 2-18:1) [mitochondrial membrane]
   Genes: TAZ1 [YPR140W]

939. MLCL (1-16:1, 2-18:1, 4-18:1):PC (1-18:0, 2-18:1) acyltransferase, mitochondrial membrane (reversible) (No1)
   1-acylglycerophosphocholine (18:0) [mitochondrial membrane] + cardiolipin (1-16:1, 2-18:1, 3-18:1, 4-18:1) [mitochondrial membrane] + 8.2305e-06 prot_Q06510 [cytoplasm] => monolysocardiolipin (1-16:1, 2-18:1, 4-18:1) [mitochondrial membrane] + phosphatidylcholine (1-18:0, 2-18:1) [mitochondrial membrane]
   Genes: TAZ1 [YPR140W]

940. MLCL (1-16:0, 2-18:1, 4-18:1):PC (1-18:0, 2-18:1) acyltransferase, mitochondrial membrane (reversible) (No1)
   1-acylglycerophosphocholine (18:0) [mitochondrial membrane] + cardiolipin (1-16:0, 2-18:1, 3-18:1, 4-18:1) [mitochondrial membrane] + 8.2305e-06 prot_Q06510 [cytoplasm] => monolysocardiolipin (1-16:0, 2-18:1, 4-18:1) [mitochondrial membrane] + phosphatidylcholine (1-18:0, 2-18:1) [mitochondrial membrane]
   Genes: TAZ1 [YPR140W]

941. CL (1-16:0, 2-16:1, 3-16:0, 4-16:1) phospholipase (3-position), mitochondrial membrane (No1)
   H2O [mitochondrial membrane] + cardiolipin (1-16:0, 2-16:1, 3-16:0, 4-16:1) [mitochondrial membrane] + 1.7253e-06 prot_P53264 [cytoplasm] => H+ [mitochondrial membrane] + palmitate [mitochondrial membrane] + monolysocardiolipin (1-16:0, 2-16:1, 4-16:1) [mitochondrial membrane]
   Genes: CLD1 [YGR110W]

942. CL synthase (1-16:1, 2-16:1, 3-16:0, 4-16:1), mitochondrial membrane (No1)
   CDP-diacylglycerol (1-16:1, 2-16:1) [mitochondrial membrane] + phosphatidylglycerol (1-16:0, 2-16:1) [mitochondrial membrane] + 0.13537 prot_Q07560 [cytoplasm] => H+ [mitochondrial membrane] + CMP [mitochondrial membrane] + cardiolipin (1-16:1, 2-16:1, 3-16:0, 4-16:1) [mitochondrial membrane]
   Genes: CRD1 [YDL142C]

943. CL synthase (1-18:0, 2-16:1, 3-16:0, 4-16:1), mitochondrial membrane (No1)
   CDP-diacylglycerol (1-18:0, 2-16:1) [mitochondrial membrane] + phosphatidylglycerol (1-16:0, 2-16:1) [mitochondrial membrane] + 0.13537 prot_Q07560 [cytoplasm] => H+ [mitochondrial membrane] + CMP [mitochondrial membrane] + cardiolipin (1-18:0, 2-16:1, 3-16:0, 4-16:1) [mitochondrial membrane]
   Genes: CRD1 [YDL142C]

944. CL (1-18:0, 2-16:1, 3-16:0, 4-16:1) phospholipase (1-position), mitochondrial membrane (No1)
   H2O [mitochondrial membrane] + cardiolipin (1-18:0, 2-16:1, 3-16:0, 4-16:1) [mitochondrial membrane] + 1.7253e-06 prot_P53264 [cytoplasm] => H+ [mitochondrial membrane] + monolysocardiolipin (2-16:1, 3-16:0, 4-16:1) [mitochondrial membrane] + stearate [mitochondrial membrane]
   Genes: CLD1 [YGR110W]

945. CL (1-18:0, 2-16:1, 3-16:0, 4-16:1) phospholipase (3-position), mitochondrial membrane (No1)
   H2O [mitochondrial membrane] + cardiolipin (1-18:0, 2-16:1, 3-16:0, 4-16:1) [mitochondrial membrane] + 1.7253e-06 prot_P53264 [cytoplasm] => H+ [mitochondrial membrane] + palmitate [mitochondrial membrane] + monolysocardiolipin (1-18:0, 2-16:1, 4-16:1) [mitochondrial membrane]
   Genes: CLD1 [YGR110W]

946. CL synthase (1-18:1, 2-16:1, 3-16:0, 4-16:1), mitochondrial membrane (No1)
   CDP-diacylglycerol (1-18:1, 2-16:1) [mitochondrial membrane] + phosphatidylglycerol (1-16:0, 2-16:1) [mitochondrial membrane] + 0.13537 prot_Q07560 [cytoplasm] => H+ [mitochondrial membrane] + CMP [mitochondrial membrane] + cardiolipin (1-18:1, 2-16:1, 3-16:0, 4-16:1) [mitochondrial membrane]
   Genes: CRD1 [YDL142C]

947. CL synthase (1-16:0, 2-18:1, 3-16:0, 4-16:1), mitochondrial membrane (No1)
   CDP-diacylglycerol (1-16:0, 2-18:1) [mitochondrial membrane] + phosphatidylglycerol (1-16:0, 2-16:1) [mitochondrial membrane] + 0.13537 prot_Q07560 [cytoplasm] => H+ [mitochondrial membrane] + CMP [mitochondrial membrane] + cardiolipin (1-16:0, 2-18:1, 3-16:0, 4-16:1) [mitochondrial membrane]
   Genes: CRD1 [YDL142C]

948. CL (1-16:0, 2-18:1, 3-16:0, 4-16:1) phospholipase (1-position), mitochondrial membrane (No1)
   H2O [mitochondrial membrane] + cardiolipin (1-16:0, 2-18:1, 3-16:0, 4-16:1) [mitochondrial membrane] + 1.7253e-06 prot_P53264 [cytoplasm] => H+ [mitochondrial membrane] + palmitate [mitochondrial membrane] + monolysocardiolipin (2-18:1, 3-16:0, 4-16:1) [mitochondrial membrane]
   Genes: CLD1 [YGR110W]

949. CL (1-16:0, 2-18:1, 3-16:0, 4-16:1) phospholipase (3-position), mitochondrial membrane (No1)
   H2O [mitochondrial membrane] + cardiolipin (1-16:0, 2-18:1, 3-16:0, 4-16:1) [mitochondrial membrane] + 1.7253e-06 prot_P53264 [cytoplasm] => H+ [mitochondrial membrane] + palmitate [mitochondrial membrane] + monolysocardiolipin (1-16:0, 2-18:1, 4-16:1) [mitochondrial membrane]
   Genes: CLD1 [YGR110W]

950. CL synthase (1-16:1, 2-18:1, 3-16:0, 4-16:1), mitochondrial membrane (No1)
   CDP-diacylglycerol (1-16:1, 2-18:1) [mitochondrial membrane] + phosphatidylglycerol (1-16:0, 2-16:1) [mitochondrial membrane] + 0.13537 prot_Q07560 [cytoplasm] => H+ [mitochondrial membrane] + CMP [mitochondrial membrane] + cardiolipin (1-16:1, 2-18:1, 3-16:0, 4-16:1) [mitochondrial membrane]
   Genes: CRD1 [YDL142C]

951. PG phospholipase C (1-16:0, 2-16:1), mitochondrial membrane (No1)
   H2O [mitochondrial membrane] + phosphatidylglycerol (1-16:0, 2-16:1) [mitochondrial membrane] + 1.3228e-05 prot_Q08959 [cytoplasm] => H+ [mitochondrial membrane] + glycerol 3-phosphate [mitochondrial membrane] + diglyceride (1-16:0, 2-16:1) [mitochondrial membrane]
   Genes: PGC1 [YPL206C]

952. phosphatidylglycerolphosphate synthase (1-16:1, 2-16:1), mitochondrial membrane (No1)
   CDP-diacylglycerol (1-16:1, 2-16:1) [mitochondrial membrane] + glycerol 3-phosphate [mitochondrial membrane] + 0.00011871 prot_P25578 [cytoplasm] => H+ [mitochondrial membrane] + CMP [mitochondrial membrane] + 3-(3-sn-phosphatidyl)-sn-glycerol 1-phosphate (1-16:1, 2-16:1) [mitochondrial membrane]
   Genes: PGS1 [YCL004W]

953. PGP phosphatase (1-16:1, 2-16:1), mitochondrial membrane (No1)
   3-(3-sn-phosphatidyl)-sn-glycerol 1-phosphate (1-16:1, 2-16:1) [mitochondrial membrane] + H2O [mitochondrial membrane] + 1.1574e-05 prot_P38812 [cytoplasm] => phosphate [mitochondrial membrane] + phosphatidylglycerol (1-16:1, 2-16:1) [mitochondrial membrane]
   Genes: GEP4 [YHR100C]

954. CL synthase (1-16:0, 2-16:1, 3-16:1, 4-16:1), mitochondrial membrane (No1)
   CDP-diacylglycerol (1-16:0, 2-16:1) [mitochondrial membrane] + phosphatidylglycerol (1-16:1, 2-16:1) [mitochondrial membrane] + 0.13537 prot_Q07560 [cytoplasm] => H+ [mitochondrial membrane] + CMP [mitochondrial membrane] + cardiolipin (1-16:0, 2-16:1, 3-16:1, 4-16:1) [mitochondrial membrane]
   Genes: CRD1 [YDL142C]

955. CL synthase (1-16:1, 2-16:1, 3-16:1, 4-16:1), mitochondrial membrane (No1)
   CDP-diacylglycerol (1-16:1, 2-16:1) [mitochondrial membrane] + phosphatidylglycerol (1-16:1, 2-16:1) [mitochondrial membrane] + 0.13537 prot_Q07560 [cytoplasm] => H+ [mitochondrial membrane] + CMP [mitochondrial membrane] + cardiolipin (1-16:1, 2-16:1, 3-16:1, 4-16:1) [mitochondrial membrane]
   Genes: CRD1 [YDL142C]

956. CL synthase (1-18:0, 2-16:1, 3-16:1, 4-16:1), mitochondrial membrane (No1)
   CDP-diacylglycerol (1-18:0, 2-16:1) [mitochondrial membrane] + phosphatidylglycerol (1-16:1, 2-16:1) [mitochondrial membrane] + 0.13537 prot_Q07560 [cytoplasm] => H+ [mitochondrial membrane] + CMP [mitochondrial membrane] + cardiolipin (1-18:0, 2-16:1, 3-16:1, 4-16:1) [mitochondrial membrane]
   Genes: CRD1 [YDL142C]

957. CL synthase (1-18:1, 2-16:1, 3-16:1, 4-16:1), mitochondrial membrane (No1)
   CDP-diacylglycerol (1-18:1, 2-16:1) [mitochondrial membrane] + phosphatidylglycerol (1-16:1, 2-16:1) [mitochondrial membrane] + 0.13537 prot_Q07560 [cytoplasm] => H+ [mitochondrial membrane] + CMP [mitochondrial membrane] + cardiolipin (1-18:1, 2-16:1, 3-16:1, 4-16:1) [mitochondrial membrane]
   Genes: CRD1 [YDL142C]

958. CL synthase (1-16:0, 2-18:1, 3-16:1, 4-16:1), mitochondrial membrane (No1)
   CDP-diacylglycerol (1-16:0, 2-18:1) [mitochondrial membrane] + phosphatidylglycerol (1-16:1, 2-16:1) [mitochondrial membrane] + 0.13537 prot_Q07560 [cytoplasm] => H+ [mitochondrial membrane] + CMP [mitochondrial membrane] + cardiolipin (1-16:0, 2-18:1, 3-16:1, 4-16:1) [mitochondrial membrane]
   Genes: CRD1 [YDL142C]

959. CL synthase (1-16:1, 2-18:1, 3-16:1, 4-16:1), mitochondrial membrane (No1)
   CDP-diacylglycerol (1-16:1, 2-18:1) [mitochondrial membrane] + phosphatidylglycerol (1-16:1, 2-16:1) [mitochondrial membrane] + 0.13537 prot_Q07560 [cytoplasm] => H+ [mitochondrial membrane] + CMP [mitochondrial membrane] + cardiolipin (1-16:1, 2-18:1, 3-16:1, 4-16:1) [mitochondrial membrane]
   Genes: CRD1 [YDL142C]

960. PG phospholipase C (1-16:1, 2-16:1), mitochondrial membrane (No1)
   H2O [mitochondrial membrane] + phosphatidylglycerol (1-16:1, 2-16:1) [mitochondrial membrane] + 1.3228e-05 prot_Q08959 [cytoplasm] => H+ [mitochondrial membrane] + glycerol 3-phosphate [mitochondrial membrane] + diglyceride (1-16:1, 2-16:1) [mitochondrial membrane]
   Genes: PGC1 [YPL206C]

961. phosphatidylglycerolphosphate synthase (1-18:0, 2-16:1), mitochondrial membrane (No1)
   CDP-diacylglycerol (1-18:0, 2-16:1) [mitochondrial membrane] + glycerol 3-phosphate [mitochondrial membrane] + 0.00011871 prot_P25578 [cytoplasm] => H+ [mitochondrial membrane] + CMP [mitochondrial membrane] + 3-(3-sn-phosphatidyl)-sn-glycerol 1-phosphate (1-18:0, 2-16:1) [mitochondrial membrane]
   Genes: PGS1 [YCL004W]

962. PGP phosphatase (1-18:0, 2-16:1), mitochondrial membrane (No1)
   3-(3-sn-phosphatidyl)-sn-glycerol 1-phosphate (1-18:0, 2-16:1) [mitochondrial membrane] + H2O [mitochondrial membrane] + 1.1574e-05 prot_P38812 [cytoplasm] => phosphate [mitochondrial membrane] + phosphatidylglycerol (1-18:0, 2-16:1) [mitochondrial membrane]
   Genes: GEP4 [YHR100C]

963. CL synthase (1-16:0, 2-16:1, 3-18:0, 4-16:1), mitochondrial membrane (No1)
   CDP-diacylglycerol (1-16:0, 2-16:1) [mitochondrial membrane] + phosphatidylglycerol (1-18:0, 2-16:1) [mitochondrial membrane] + 0.13537 prot_Q07560 [cytoplasm] => H+ [mitochondrial membrane] + CMP [mitochondrial membrane] + cardiolipin (1-16:0, 2-16:1, 3-18:0, 4-16:1) [mitochondrial membrane]
   Genes: CRD1 [YDL142C]

964. CL (1-16:0, 2-16:1, 3-18:0, 4-16:1) phospholipase (1-position), mitochondrial membrane (No1)
   H2O [mitochondrial membrane] + cardiolipin (1-16:0, 2-16:1, 3-18:0, 4-16:1) [mitochondrial membrane] + 1.7253e-06 prot_P53264 [cytoplasm] => H+ [mitochondrial membrane] + palmitate [mitochondrial membrane] + monolysocardiolipin (2-16:1, 3-18:0, 4-16:1) [mitochondrial membrane]
   Genes: CLD1 [YGR110W]

965. CL (1-16:0, 2-16:1, 3-18:0, 4-16:1) phospholipase (3-position), mitochondrial membrane (No1)
   H2O [mitochondrial membrane] + cardiolipin (1-16:0, 2-16:1, 3-18:0, 4-16:1) [mitochondrial membrane] + 1.7253e-06 prot_P53264 [cytoplasm] => H+ [mitochondrial membrane] + stearate [mitochondrial membrane] + monolysocardiolipin (1-16:0, 2-16:1, 4-16:1) [mitochondrial membrane]
   Genes: CLD1 [YGR110W]

966. CL synthase (1-16:1, 2-16:1, 3-18:0, 4-16:1), mitochondrial membrane (No1)
   CDP-diacylglycerol (1-16:1, 2-16:1) [mitochondrial membrane] + phosphatidylglycerol (1-18:0, 2-16:1) [mitochondrial membrane] + 0.13537 prot_Q07560 [cytoplasm] => H+ [mitochondrial membrane] + CMP [mitochondrial membrane] + cardiolipin (1-16:1, 2-16:1, 3-18:0, 4-16:1) [mitochondrial membrane]
   Genes: CRD1 [YDL142C]

967. CL synthase (1-18:0, 2-16:1, 3-18:0, 4-16:1), mitochondrial membrane (No1)
   CDP-diacylglycerol (1-18:0, 2-16:1) [mitochondrial membrane] + phosphatidylglycerol (1-18:0, 2-16:1) [mitochondrial membrane] + 0.13537 prot_Q07560 [cytoplasm] => H+ [mitochondrial membrane] + CMP [mitochondrial membrane] + cardiolipin (1-18:0, 2-16:1, 3-18:0, 4-16:1) [mitochondrial membrane]
   Genes: CRD1 [YDL142C]

968. CL (1-18:0, 2-16:1, 3-18:0, 4-16:1) phospholipase (1-position), mitochondrial membrane (No1)
   H2O [mitochondrial membrane] + cardiolipin (1-18:0, 2-16:1, 3-18:0, 4-16:1) [mitochondrial membrane] + 1.7253e-06 prot_P53264 [cytoplasm] => H+ [mitochondrial membrane] + monolysocardiolipin (2-16:1, 3-18:0, 4-16:1) [mitochondrial membrane] + stearate [mitochondrial membrane]
   Genes: CLD1 [YGR110W]

969. CL (1-18:0, 2-16:1, 3-18:0, 4-16:1) phospholipase (3-position), mitochondrial membrane (No1)
   H2O [mitochondrial membrane] + cardiolipin (1-18:0, 2-16:1, 3-18:0, 4-16:1) [mitochondrial membrane] + 1.7253e-06 prot_P53264 [cytoplasm] => H+ [mitochondrial membrane] + stearate [mitochondrial membrane] + monolysocardiolipin (1-18:0, 2-16:1, 4-16:1) [mitochondrial membrane]
   Genes: CLD1 [YGR110W]

970. CL synthase (1-18:1, 2-16:1, 3-18:0, 4-16:1), mitochondrial membrane (No1)
   CDP-diacylglycerol (1-18:1, 2-16:1) [mitochondrial membrane] + phosphatidylglycerol (1-18:0, 2-16:1) [mitochondrial membrane] + 0.13537 prot_Q07560 [cytoplasm] => H+ [mitochondrial membrane] + CMP [mitochondrial membrane] + cardiolipin (1-18:1, 2-16:1, 3-18:0, 4-16:1) [mitochondrial membrane]
   Genes: CRD1 [YDL142C]

971. CL synthase (1-16:0, 2-18:1, 3-18:0, 4-16:1), mitochondrial membrane (No1)
   CDP-diacylglycerol (1-16:0, 2-18:1) [mitochondrial membrane] + phosphatidylglycerol (1-18:0, 2-16:1) [mitochondrial membrane] + 0.13537 prot_Q07560 [cytoplasm] => H+ [mitochondrial membrane] + CMP [mitochondrial membrane] + cardiolipin (1-16:0, 2-18:1, 3-18:0, 4-16:1) [mitochondrial membrane]
   Genes: CRD1 [YDL142C]

972. CL (1-16:0, 2-18:1, 3-18:0, 4-16:1) phospholipase (1-position), mitochondrial membrane (No1)
   H2O [mitochondrial membrane] + cardiolipin (1-16:0, 2-18:1, 3-18:0, 4-16:1) [mitochondrial membrane] + 1.7253e-06 prot_P53264 [cytoplasm] => H+ [mitochondrial membrane] + palmitate [mitochondrial membrane] + monolysocardiolipin (2-18:1, 3-18:0, 4-16:1) [mitochondrial membrane]
   Genes: CLD1 [YGR110W]

973. CL (1-16:0, 2-18:1, 3-18:0, 4-16:1) phospholipase (3-position), mitochondrial membrane (No1)
   H2O [mitochondrial membrane] + cardiolipin (1-16:0, 2-18:1, 3-18:0, 4-16:1) [mitochondrial membrane] + 1.7253e-06 prot_P53264 [cytoplasm] => H+ [mitochondrial membrane] + stearate [mitochondrial membrane] + monolysocardiolipin (1-16:0, 2-18:1, 4-16:1) [mitochondrial membrane]
   Genes: CLD1 [YGR110W]

974. CL synthase (1-16:1, 2-18:1, 3-18:0, 4-16:1), mitochondrial membrane (No1)
   CDP-diacylglycerol (1-16:1, 2-18:1) [mitochondrial membrane] + phosphatidylglycerol (1-18:0, 2-16:1) [mitochondrial membrane] + 0.13537 prot_Q07560 [cytoplasm] => H+ [mitochondrial membrane] + CMP [mitochondrial membrane] + cardiolipin (1-16:1, 2-18:1, 3-18:0, 4-16:1) [mitochondrial membrane]
   Genes: CRD1 [YDL142C]

975. PG phospholipase C (1-18:0, 2-16:1), mitochondrial membrane (No1)
   H2O [mitochondrial membrane] + phosphatidylglycerol (1-18:0, 2-16:1) [mitochondrial membrane] + 1.3228e-05 prot_Q08959 [cytoplasm] => H+ [mitochondrial membrane] + glycerol 3-phosphate [mitochondrial membrane] + diglyceride (1-18:0, 2-16:1) [mitochondrial membrane]
   Genes: PGC1 [YPL206C]

976. phosphatidylglycerolphosphate synthase (1-18:1, 2-16:1), mitochondrial membrane (No1)
   CDP-diacylglycerol (1-18:1, 2-16:1) [mitochondrial membrane] + glycerol 3-phosphate [mitochondrial membrane] + 0.00011871 prot_P25578 [cytoplasm] => H+ [mitochondrial membrane] + CMP [mitochondrial membrane] + 3-(3-sn-phosphatidyl)-sn-glycerol 1-phosphate (1-18:1, 2-16:1) [mitochondrial membrane]
   Genes: PGS1 [YCL004W]

977. PGP phosphatase (1-18:1, 2-16:1), mitochondrial membrane (No1)
   3-(3-sn-phosphatidyl)-sn-glycerol 1-phosphate (1-18:1, 2-16:1) [mitochondrial membrane] + H2O [mitochondrial membrane] + 1.1574e-05 prot_P38812 [cytoplasm] => phosphate [mitochondrial membrane] + phosphatidylglycerol (1-18:1, 2-16:1) [mitochondrial membrane]
   Genes: GEP4 [YHR100C]

978. CL synthase (1-16:0, 2-16:1, 3-18:1, 4-16:1), mitochondrial membrane (No1)
   CDP-diacylglycerol (1-16:0, 2-16:1) [mitochondrial membrane] + phosphatidylglycerol (1-18:1, 2-16:1) [mitochondrial membrane] + 0.13537 prot_Q07560 [cytoplasm] => H+ [mitochondrial membrane] + CMP [mitochondrial membrane] + cardiolipin (1-16:0, 2-16:1, 3-18:1, 4-16:1) [mitochondrial membrane]
   Genes: CRD1 [YDL142C]

979. CL synthase (1-16:1, 2-16:1, 3-18:1, 4-16:1), mitochondrial membrane (No1)
   CDP-diacylglycerol (1-16:1, 2-16:1) [mitochondrial membrane] + phosphatidylglycerol (1-18:1, 2-16:1) [mitochondrial membrane] + 0.13537 prot_Q07560 [cytoplasm] => H+ [mitochondrial membrane] + CMP [mitochondrial membrane] + cardiolipin (1-16:1, 2-16:1, 3-18:1, 4-16:1) [mitochondrial membrane]
   Genes: CRD1 [YDL142C]

980. CL synthase (1-18:0, 2-16:1, 3-18:1, 4-16:1), mitochondrial membrane (No1)
   CDP-diacylglycerol (1-18:0, 2-16:1) [mitochondrial membrane] + phosphatidylglycerol (1-18:1, 2-16:1) [mitochondrial membrane] + 0.13537 prot_Q07560 [cytoplasm] => H+ [mitochondrial membrane] + CMP [mitochondrial membrane] + cardiolipin (1-18:0, 2-16:1, 3-18:1, 4-16:1) [mitochondrial membrane]
   Genes: CRD1 [YDL142C]

981. CL synthase (1-18:1, 2-16:1, 3-18:1, 4-16:1), mitochondrial membrane (No1)
   CDP-diacylglycerol (1-18:1, 2-16:1) [mitochondrial membrane] + phosphatidylglycerol (1-18:1, 2-16:1) [mitochondrial membrane] + 0.13537 prot_Q07560 [cytoplasm] => H+ [mitochondrial membrane] + CMP [mitochondrial membrane] + cardiolipin (1-18:1, 2-16:1, 3-18:1, 4-16:1) [mitochondrial membrane]
   Genes: CRD1 [YDL142C]

982. CL synthase (1-16:0, 2-18:1, 3-18:1, 4-16:1), mitochondrial membrane (No1)
   CDP-diacylglycerol (1-16:0, 2-18:1) [mitochondrial membrane] + phosphatidylglycerol (1-18:1, 2-16:1) [mitochondrial membrane] + 0.13537 prot_Q07560 [cytoplasm] => H+ [mitochondrial membrane] + CMP [mitochondrial membrane] + cardiolipin (1-16:0, 2-18:1, 3-18:1, 4-16:1) [mitochondrial membrane]
   Genes: CRD1 [YDL142C]

983. CL synthase (1-16:1, 2-18:1, 3-18:1, 4-16:1), mitochondrial membrane (No1)
   CDP-diacylglycerol (1-16:1, 2-18:1) [mitochondrial membrane] + phosphatidylglycerol (1-18:1, 2-16:1) [mitochondrial membrane] + 0.13537 prot_Q07560 [cytoplasm] => H+ [mitochondrial membrane] + CMP [mitochondrial membrane] + cardiolipin (1-16:1, 2-18:1, 3-18:1, 4-16:1) [mitochondrial membrane]
   Genes: CRD1 [YDL142C]

984. PG phospholipase C (1-18:1, 2-16:1), mitochondrial membrane (No1)
   H2O [mitochondrial membrane] + phosphatidylglycerol (1-18:1, 2-16:1) [mitochondrial membrane] + 1.3228e-05 prot_Q08959 [cytoplasm] => H+ [mitochondrial membrane] + glycerol 3-phosphate [mitochondrial membrane] + diglyceride (1-18:1, 2-16:1) [mitochondrial membrane]
   Genes: PGC1 [YPL206C]

985. phosphatidylglycerolphosphate synthase (1-16:0, 2-18:1), mitochondrial membrane (No1)
   CDP-diacylglycerol (1-16:0, 2-18:1) [mitochondrial membrane] + glycerol 3-phosphate [mitochondrial membrane] + 0.00011871 prot_P25578 [cytoplasm] => H+ [mitochondrial membrane] + CMP [mitochondrial membrane] + 3-(3-sn-phosphatidyl)-sn-glycerol 1-phosphate (1-16:0, 2-18:1) [mitochondrial membrane]
   Genes: PGS1 [YCL004W]

986. PGP phosphatase (1-16:0, 2-18:1), mitochondrial membrane (No1)
   3-(3-sn-phosphatidyl)-sn-glycerol 1-phosphate (1-16:0, 2-18:1) [mitochondrial membrane] + H2O [mitochondrial membrane] + 1.1574e-05 prot_P38812 [cytoplasm] => phosphate [mitochondrial membrane] + phosphatidylglycerol (1-16:0, 2-18:1) [mitochondrial membrane]
   Genes: GEP4 [YHR100C]

987. CL synthase (1-16:0, 2-16:1, 3-16:0, 4-18:1), mitochondrial membrane (No1)
   CDP-diacylglycerol (1-16:0, 2-16:1) [mitochondrial membrane] + phosphatidylglycerol (1-16:0, 2-18:1) [mitochondrial membrane] + 0.13537 prot_Q07560 [cytoplasm] => H+ [mitochondrial membrane] + CMP [mitochondrial membrane] + cardiolipin (1-16:0, 2-16:1, 3-16:0, 4-18:1) [mitochondrial membrane]
   Genes: CRD1 [YDL142C]

988. CL (1-16:0, 2-16:1, 3-16:0, 4-18:1) phospholipase (1-position), mitochondrial membrane (No1)
   H2O [mitochondrial membrane] + cardiolipin (1-16:0, 2-16:1, 3-16:0, 4-18:1) [mitochondrial membrane] + 1.7253e-06 prot_P53264 [cytoplasm] => H+ [mitochondrial membrane] + palmitate [mitochondrial membrane] + monolysocardiolipin (2-16:1, 3-16:0, 4-18:1) [mitochondrial membrane]
   Genes: CLD1 [YGR110W]

989. CL (1-16:0, 2-16:1, 3-16:0, 4-18:1) phospholipase (3-position), mitochondrial membrane (No1)
   H2O [mitochondrial membrane] + cardiolipin (1-16:0, 2-16:1, 3-16:0, 4-18:1) [mitochondrial membrane] + 1.7253e-06 prot_P53264 [cytoplasm] => H+ [mitochondrial membrane] + palmitate [mitochondrial membrane] + monolysocardiolipin (1-16:0, 2-16:1, 4-18:1) [mitochondrial membrane]
   Genes: CLD1 [YGR110W]

990. CL synthase (1-16:1, 2-16:1, 3-16:0, 4-18:1), mitochondrial membrane (No1)
   CDP-diacylglycerol (1-16:1, 2-16:1) [mitochondrial membrane] + phosphatidylglycerol (1-16:0, 2-18:1) [mitochondrial membrane] + 0.13537 prot_Q07560 [cytoplasm] => H+ [mitochondrial membrane] + CMP [mitochondrial membrane] + cardiolipin (1-16:1, 2-16:1, 3-16:0, 4-18:1) [mitochondrial membrane]
   Genes: CRD1 [YDL142C]

991. CL synthase (1-18:0, 2-16:1, 3-16:0, 4-18:1), mitochondrial membrane (No1)
   CDP-diacylglycerol (1-18:0, 2-16:1) [mitochondrial membrane] + phosphatidylglycerol (1-16:0, 2-18:1) [mitochondrial membrane] + 0.13537 prot_Q07560 [cytoplasm] => H+ [mitochondrial membrane] + CMP [mitochondrial membrane] + cardiolipin (1-18:0, 2-16:1, 3-16:0, 4-18:1) [mitochondrial membrane]
   Genes: CRD1 [YDL142C]

992. CL (1-18:0, 2-16:1, 3-16:0, 4-18:1) phospholipase (1-position), mitochondrial membrane (No1)
   H2O [mitochondrial membrane] + cardiolipin (1-18:0, 2-16:1, 3-16:0, 4-18:1) [mitochondrial membrane] + 1.7253e-06 prot_P53264 [cytoplasm] => H+ [mitochondrial membrane] + monolysocardiolipin (2-16:1, 3-16:0, 4-18:1) [mitochondrial membrane] + stearate [mitochondrial membrane]
   Genes: CLD1 [YGR110W]

993. CL (1-18:0, 2-16:1, 3-16:0, 4-18:1) phospholipase (3-position), mitochondrial membrane (No1)
   H2O [mitochondrial membrane] + cardiolipin (1-18:0, 2-16:1, 3-16:0, 4-18:1) [mitochondrial membrane] + 1.7253e-06 prot_P53264 [cytoplasm] => H+ [mitochondrial membrane] + palmitate [mitochondrial membrane] + monolysocardiolipin (1-18:0, 2-16:1, 4-18:1) [mitochondrial membrane]
   Genes: CLD1 [YGR110W]

994. CL synthase (1-18:1, 2-16:1, 3-16:0, 4-18:1), mitochondrial membrane (No1)
   CDP-diacylglycerol (1-18:1, 2-16:1) [mitochondrial membrane] + phosphatidylglycerol (1-16:0, 2-18:1) [mitochondrial membrane] + 0.13537 prot_Q07560 [cytoplasm] => H+ [mitochondrial membrane] + CMP [mitochondrial membrane] + cardiolipin (1-18:1, 2-16:1, 3-16:0, 4-18:1) [mitochondrial membrane]
   Genes: CRD1 [YDL142C]

995. CL synthase (1-16:0, 2-18:1, 3-16:0, 4-18:1), mitochondrial membrane (No1)
   CDP-diacylglycerol (1-16:0, 2-18:1) [mitochondrial membrane] + phosphatidylglycerol (1-16:0, 2-18:1) [mitochondrial membrane] + 0.13537 prot_Q07560 [cytoplasm] => H+ [mitochondrial membrane] + CMP [mitochondrial membrane] + cardiolipin (1-16:0, 2-18:1, 3-16:0, 4-18:1) [mitochondrial membrane]
   Genes: CRD1 [YDL142C]

996. CL (1-16:0, 2-18:1, 3-16:0, 4-18:1) phospholipase (1-position), mitochondrial membrane (No1)
   H2O [mitochondrial membrane] + cardiolipin (1-16:0, 2-18:1, 3-16:0, 4-18:1) [mitochondrial membrane] + 1.7253e-06 prot_P53264 [cytoplasm] => H+ [mitochondrial membrane] + palmitate [mitochondrial membrane] + monolysocardiolipin (2-18:1, 3-16:0, 4-18:1) [mitochondrial membrane]
   Genes: CLD1 [YGR110W]

997. CL (1-16:0, 2-18:1, 3-16:0, 4-18:1) phospholipase (3-position), mitochondrial membrane (No1)
   H2O [mitochondrial membrane] + cardiolipin (1-16:0, 2-18:1, 3-16:0, 4-18:1) [mitochondrial membrane] + 1.7253e-06 prot_P53264 [cytoplasm] => H+ [mitochondrial membrane] + palmitate [mitochondrial membrane] + monolysocardiolipin (1-16:0, 2-18:1, 4-18:1) [mitochondrial membrane]
   Genes: CLD1 [YGR110W]

998. CL synthase (1-16:1, 2-18:1, 3-16:0, 4-18:1), mitochondrial membrane (No1)
   CDP-diacylglycerol (1-16:1, 2-18:1) [mitochondrial membrane] + phosphatidylglycerol (1-16:0, 2-18:1) [mitochondrial membrane] + 0.13537 prot_Q07560 [cytoplasm] => H+ [mitochondrial membrane] + CMP [mitochondrial membrane] + cardiolipin (1-16:1, 2-18:1, 3-16:0, 4-18:1) [mitochondrial membrane]
   Genes: CRD1 [YDL142C]

999. PG phospholipase C (1-16:0, 2-18:1), mitochondrial membrane (No1)
   H2O [mitochondrial membrane] + phosphatidylglycerol (1-16:0, 2-18:1) [mitochondrial membrane] + 1.3228e-05 prot_Q08959 [cytoplasm] => H+ [mitochondrial membrane] + glycerol 3-phosphate [mitochondrial membrane] + diglyceride (1-16:0, 2-18:1) [mitochondrial membrane]
   Genes: PGC1 [YPL206C]

1000. phosphatidylglycerolphosphate synthase (1-16:1, 2-18:1), mitochondrial membrane (No1)
   CDP-diacylglycerol (1-16:1, 2-18:1) [mitochondrial membrane] + glycerol 3-phosphate [mitochondrial membrane] + 0.00011871 prot_P25578 [cytoplasm] => H+ [mitochondrial membrane] + CMP [mitochondrial membrane] + 3-(3-sn-phosphatidyl)-sn-glycerol 1-phosphate (1-16:1, 2-18:1) [mitochondrial membrane]
   Genes: PGS1 [YCL004W]

1001. PGP phosphatase (1-16:1, 2-18:1), mitochondrial membrane (No1)
   3-(3-sn-phosphatidyl)-sn-glycerol 1-phosphate (1-16:1, 2-18:1) [mitochondrial membrane] + H2O [mitochondrial membrane] + 1.1574e-05 prot_P38812 [cytoplasm] => phosphate [mitochondrial membrane] + phosphatidylglycerol (1-16:1, 2-18:1) [mitochondrial membrane]
   Genes: GEP4 [YHR100C]

1002. CL synthase (1-16:0, 2-16:1, 3-16:1, 4-18:1), mitochondrial membrane (No1)
   CDP-diacylglycerol (1-16:0, 2-16:1) [mitochondrial membrane] + phosphatidylglycerol (1-16:1, 2-18:1) [mitochondrial membrane] + 0.13537 prot_Q07560 [cytoplasm] => H+ [mitochondrial membrane] + CMP [mitochondrial membrane] + cardiolipin (1-16:0, 2-16:1, 3-16:1, 4-18:1) [mitochondrial membrane]
   Genes: CRD1 [YDL142C]

1003. CL synthase (1-16:1, 2-16:1, 3-16:1, 4-18:1), mitochondrial membrane (No1)
   CDP-diacylglycerol (1-16:1, 2-16:1) [mitochondrial membrane] + phosphatidylglycerol (1-16:1, 2-18:1) [mitochondrial membrane] + 0.13537 prot_Q07560 [cytoplasm] => H+ [mitochondrial membrane] + CMP [mitochondrial membrane] + cardiolipin (1-16:1, 2-16:1, 3-16:1, 4-18:1) [mitochondrial membrane]
   Genes: CRD1 [YDL142C]

1004. CL synthase (1-18:0, 2-16:1, 3-16:1, 4-18:1), mitochondrial membrane (No1)
   CDP-diacylglycerol (1-18:0, 2-16:1) [mitochondrial membrane] + phosphatidylglycerol (1-16:1, 2-18:1) [mitochondrial membrane] + 0.13537 prot_Q07560 [cytoplasm] => H+ [mitochondrial membrane] + CMP [mitochondrial membrane] + cardiolipin (1-18:0, 2-16:1, 3-16:1, 4-18:1) [mitochondrial membrane]
   Genes: CRD1 [YDL142C]

1005. CL synthase (1-18:1, 2-16:1, 3-16:1, 4-18:1), mitochondrial membrane (No1)
   CDP-diacylglycerol (1-18:1, 2-16:1) [mitochondrial membrane] + phosphatidylglycerol (1-16:1, 2-18:1) [mitochondrial membrane] + 0.13537 prot_Q07560 [cytoplasm] => H+ [mitochondrial membrane] + CMP [mitochondrial membrane] + cardiolipin (1-18:1, 2-16:1, 3-16:1, 4-18:1) [mitochondrial membrane]
   Genes: CRD1 [YDL142C]

1006. CL synthase (1-16:0, 2-18:1, 3-16:1, 4-18:1), mitochondrial membrane (No1)
   CDP-diacylglycerol (1-16:0, 2-18:1) [mitochondrial membrane] + phosphatidylglycerol (1-16:1, 2-18:1) [mitochondrial membrane] + 0.13537 prot_Q07560 [cytoplasm] => H+ [mitochondrial membrane] + CMP [mitochondrial membrane] + cardiolipin (1-16:0, 2-18:1, 3-16:1, 4-18:1) [mitochondrial membrane]
   Genes: CRD1 [YDL142C]

1007. CL synthase (1-16:1, 2-18:1, 3-16:1, 4-18:1), mitochondrial membrane (No1)
   CDP-diacylglycerol (1-16:1, 2-18:1) [mitochondrial membrane] + phosphatidylglycerol (1-16:1, 2-18:1) [mitochondrial membrane] + 0.13537 prot_Q07560 [cytoplasm] => H+ [mitochondrial membrane] + CMP [mitochondrial membrane] + cardiolipin (1-16:1, 2-18:1, 3-16:1, 4-18:1) [mitochondrial membrane]
   Genes: CRD1 [YDL142C]

1008. PG phospholipase C (1-16:1, 2-18:1), mitochondrial membrane (No1)
   H2O [mitochondrial membrane] + phosphatidylglycerol (1-16:1, 2-18:1) [mitochondrial membrane] + 1.3228e-05 prot_Q08959 [cytoplasm] => H+ [mitochondrial membrane] + glycerol 3-phosphate [mitochondrial membrane] + diglyceride (1-16:1, 2-18:1) [mitochondrial membrane]
   Genes: PGC1 [YPL206C]

1009. CDP-diacylglycerol synthase (1-16:0, 2-16:1), mitochondrial membrane (reversible) (No1)
   diphosphate [mitochondrial membrane] + CDP-diacylglycerol (1-16:0, 2-16:1) [mitochondrial membrane] + 3.1141e-05 prot_P38221 [cytoplasm] => phosphatidate (1-16:0, 2-16:1) [mitochondrial membrane] + CTP [mitochondrial membrane] + H+ [mitochondrial membrane]
   Genes: CDS1 [YBR029C]

1010. CDP-diacylglycerol synthase (1-16:1, 2-16:1), mitochondrial membrane (No1)
   CTP [mitochondrial membrane] + H+ [mitochondrial membrane] + phosphatidate (1-16:1, 2-16:1) [mitochondrial membrane] + 3.1141e-05 prot_P38221 [cytoplasm] => diphosphate [mitochondrial membrane] + CDP-diacylglycerol (1-16:1, 2-16:1) [mitochondrial membrane]
   Genes: CDS1 [YBR029C]

1011. CDP-diacylglycerol synthase (1-16:1, 2-16:1), mitochondrial membrane (reversible) (No1)
   diphosphate [mitochondrial membrane] + CDP-diacylglycerol (1-16:1, 2-16:1) [mitochondrial membrane] + 3.1141e-05 prot_P38221 [cytoplasm] => CTP [mitochondrial membrane] + H+ [mitochondrial membrane] + phosphatidate (1-16:1, 2-16:1) [mitochondrial membrane]
   Genes: CDS1 [YBR029C]

1012. CDP-diacylglycerol synthase (1-18:0, 2-16:1), mitochondrial membrane (No1)
   CTP [mitochondrial membrane] + H+ [mitochondrial membrane] + phosphatidate (1-18:0, 2-16:1) [mitochondrial membrane] + 3.1141e-05 prot_P38221 [cytoplasm] => diphosphate [mitochondrial membrane] + CDP-diacylglycerol (1-18:0, 2-16:1) [mitochondrial membrane]
   Genes: CDS1 [YBR029C]

1013. CDP-diacylglycerol synthase (1-18:0, 2-16:1), mitochondrial membrane (reversible) (No1)
   diphosphate [mitochondrial membrane] + CDP-diacylglycerol (1-18:0, 2-16:1) [mitochondrial membrane] + 3.1141e-05 prot_P38221 [cytoplasm] => CTP [mitochondrial membrane] + H+ [mitochondrial membrane] + phosphatidate (1-18:0, 2-16:1) [mitochondrial membrane]
   Genes: CDS1 [YBR029C]

1014. CDP-diacylglycerol synthase (1-18:1, 2-16:1), mitochondrial membrane (No1)
   CTP [mitochondrial membrane] + H+ [mitochondrial membrane] + phosphatidate (1-18:1, 2-16:1) [mitochondrial membrane] + 3.1141e-05 prot_P38221 [cytoplasm] => diphosphate [mitochondrial membrane] + CDP-diacylglycerol (1-18:1, 2-16:1) [mitochondrial membrane]
   Genes: CDS1 [YBR029C]

1015. CDP-diacylglycerol synthase (1-18:1, 2-16:1), mitochondrial membrane (reversible) (No1)
   diphosphate [mitochondrial membrane] + CDP-diacylglycerol (1-18:1, 2-16:1) [mitochondrial membrane] + 3.1141e-05 prot_P38221 [cytoplasm] => CTP [mitochondrial membrane] + H+ [mitochondrial membrane] + phosphatidate (1-18:1, 2-16:1) [mitochondrial membrane]
   Genes: CDS1 [YBR029C]

1016. CDP-diacylglycerol synthase (1-16:0, 2-18:1), mitochondrial membrane (No1)
   CTP [mitochondrial membrane] + H+ [mitochondrial membrane] + phosphatidate (1-16:0, 2-18:1) [mitochondrial membrane] + 3.1141e-05 prot_P38221 [cytoplasm] => diphosphate [mitochondrial membrane] + CDP-diacylglycerol (1-16:0, 2-18:1) [mitochondrial membrane]
   Genes: CDS1 [YBR029C]

1017. CDP-diacylglycerol synthase (1-16:0, 2-18:1), mitochondrial membrane (reversible) (No1)
   diphosphate [mitochondrial membrane] + CDP-diacylglycerol (1-16:0, 2-18:1) [mitochondrial membrane] + 3.1141e-05 prot_P38221 [cytoplasm] => CTP [mitochondrial membrane] + H+ [mitochondrial membrane] + phosphatidate (1-16:0, 2-18:1) [mitochondrial membrane]
   Genes: CDS1 [YBR029C]

1018. CDP-diacylglycerol synthase (1-16:1, 2-18:1), mitochondrial membrane (No1)
   CTP [mitochondrial membrane] + H+ [mitochondrial membrane] + phosphatidate (1-16:1, 2-18:1) [mitochondrial membrane] + 3.1141e-05 prot_P38221 [cytoplasm] => diphosphate [mitochondrial membrane] + CDP-diacylglycerol (1-16:1, 2-18:1) [mitochondrial membrane]
   Genes: CDS1 [YBR029C]

1019. CDP-diacylglycerol synthase (1-16:1, 2-18:1), mitochondrial membrane (reversible) (No1)
   diphosphate [mitochondrial membrane] + CDP-diacylglycerol (1-16:1, 2-18:1) [mitochondrial membrane] + 3.1141e-05 prot_P38221 [cytoplasm] => CTP [mitochondrial membrane] + H+ [mitochondrial membrane] + phosphatidate (1-16:1, 2-18:1) [mitochondrial membrane]
   Genes: CDS1 [YBR029C]